De Novo Triacylglycerol Biosynthesis TG(20:0/20:5(5Z,8Z,11Z,14Z,17Z)/14:1(9Z)) (SMP0169290, PW170959)

Organism: Rattus norvegicus
Category: Metabolite Pathway / Metabolic
Propagated by homology from SMP0019412

Description:
A triglyceride (TG, triacylglycerol, TAG, or triacylglyceride) is an ester derived from glycerol and three fatty acids. Triglycerides are the main constituents of body fat in humans and other animals, as well as vegetable fat. They are also present in the blood to enable the bidirectional transference of adipose fat and blood glucose from the liver, and are a major component of human skin oils. (Wikipedia) De novo biosynthesis of triglycerides is also known as the phosphatidic acid pathway, and it is mainly associated with the liver and adipose tissue. All membrane-localized enzymes are coloured dark green in the image. First, dihydroxyacetone phosphate (or glycerone phosphate) from glycolysis is used by the cytosolic enzyme glycerol-3-phosphate dehydrogenase [NAD(+)] to synthesize sn-glycerol 3-phosphate. Second, the mitochondrial outer membrane enzyme glycerol-3-phosphate acyltransferase esterifies an acyl-group to the sn-1 position of sn-glycerol 3-phosphate to form 1-acyl-sn-glycerol 3-phosphate (lysophosphatidic acid or LPA). The next three steps are localized to the endoplasmic reticulum membrane. The enzyme 1-acyl-sn-glycerol-3-phosphate acyltransferase converts LPA into phosphatidic acid (1,2-diacyl-sn-glycerol 3-phosphate) by esterifying an acyl-group to the sn-2 position of the glycerol backbone. Next, magnesium-dependent phosphatidate phosphatase catalyzes the conversion of phosphatidic acid into diacylglycerol. Last, the enzyme diacylglycerol O-acyltransferase synthesizes triacylglycerol from diacylglycerol and a fatty acyl-CoA.

Reactions among these elements:
1. Dihydroxyacetone phosphate + NADH => Glycerol 3-phosphate + NAD; catalyst: Glycerol-3-phosphate dehydrogenase [NAD(+)], cytoplasmic
2. Eicosanoyl-CoA + Glycerol 3-phosphate => Coenzyme A + LysoPA(20:0/0:0); catalyst: Glycerol-3-phosphate acyltransferase (Gpat2)
3. LysoPA(20:0/0:0) + Eicosapentaenoyl-CoA => Coenzyme A + PA(20:0/20:5(5Z,8Z,11Z,14Z,17Z)); catalyst: 1-Acyl-sn-glycerol-3-phosphate acyltransferase
4. PA(20:0/20:5(5Z,8Z,11Z,14Z,17Z)) + Water => DG(20:0/20:5(5Z,8Z,11Z,14Z,17Z)/0:0) + Phosphate; catalyst: Phosphatidate phosphatase
5. DG(20:0/20:5(5Z,8Z,11Z,14Z,17Z)/0:0) + Myristoleoyl-CoA => TG(20:0/20:5(5Z,8Z,11Z,14Z,17Z)/14:1(9Z)) + Coenzyme A; catalyst: Diacylglycerol O-acyltransferase

Proteins:
Glycerol-3-phosphate dehydrogenase [NAD(+)], cytoplasmic (Gpd1, Q5I0F4)

Metabolites:
Coenzyme A; DG(20:0/20:5(5Z,8Z,11Z,14Z,17Z)/0:0); Dihydroxyacetone phosphate; Eicosanoyl-CoA; Eicosapentaenoyl-CoA; Glycerol 3-phosphate; Hydrogen Ion; LysoPA(20:0/0:0); Myristoleoyl-CoA; NAD; NADH; PA(20:0/20:5(5Z,8Z,11Z,14Z,17Z)); Phosphate; TG(20:0/20:5(5Z,8Z,11Z,14Z,17Z)/14:1(9Z)); Water

References:
PMID 15057822, PMID 22673903